EMBL GEMs Collinsella stercoris DSM 13279: NAD Metabolism
Organism: Collinsella stercoris DSM 13279
3 reactions and 2 genes.
The model file names no subsystems; reactions are grouped by the subsystem or pathway that their identifiers have in BiGG, VMH, KEGG or MetaCyc, so a group may be only a fragment of its pathway.

reaction | equation | compartment | EC | gene rule | PMID
NADS2: Nicotinate-mononucleotide adenylyltransferase | ATP + Deamino-NAD+ + L-Glutamine + H2O -> AMP + L-Glutamate + H+ + NAD+ + Diphosphate | cytosol | 6.3.5.1 | NQ498_RS08000 [WP_006721078_1] | -
NMNHYD: Nicotinamide ribonucleotide phosphohydrolase | H2O + NMN -> Phosphate + N Ribosylnicotinamide C11H15N2O5 | cytosol | 3.1.3.5 | - | -
PNP: Purine nucleoside phosphorylase | Phosphate + N Ribosylnicotinamide C11H15N2O5 <-> H+ + Nicotinamide + Alpha-D-Ribose 1-phosphate | cytosol | 2.4.2.1 | NQ498_RS05610 [WP_006720010_1] | -